Path2Models BMID000000141896: Propanoate metabolism
Organism: Deinococcus maricopensis (strain DSM 21211 / LMG 22137 / NRRL B-23946 / LB-34)
17 reactions and 25 genes.
The model assigns no subsystems; reactions are grouped by the KEGG pathway of their KEGG reaction, so a group may be only a fragment of its pathway. Arrows are two-way because the pipeline did not curate directions.

1. Acetyl-CoA:acetyl-CoA C-acetyltransferase, EC 2.3.1.16, 2.3.1.9
   CoA + acetoacetyl-CoA(4-) ⇌ 2 acetyl-CoA(4-)  (intracellular)
   Genes: Deima_1183 or Deima_1449
   KEGG R00238

2. Acetyl-CoA:carbon-dioxide ligase (ADP-forming), EC 6.4.1.2
   H(+) + malonyl-CoA(5-) + ADP + phosphate ⇌ acetyl-CoA(4-) + ATP + bicarbonate  (intracellular)
   Genes: Deima_0758 or Deima_0759 or Deima_2116
   KEGG R00742

3. beta-alanine:2-oxoglutarate aminotransferase, EC 2.6.1.19, 2.6.1.55
   3-oxopropanoate + L-glutamate ⇌ beta-alanine zwitterion + 2-oxoglutarate  (intracellular)
   Genes: Deima_1982
   KEGG R00908

4. L-Alanine:3-oxopropanoate aminotransferase, EC 2.6.1.18
   3-oxopropanoate + L-alanine zwitterion ⇌ beta-alanine zwitterion + pyruvate  (intracellular)
   Genes: Deima_1982
   KEGG R00907

5. glycerone-phosphate phosphate-lyase (methylglyoxal-forming), EC 4.2.3.3
   methylglyoxal + phosphate ⇌ glycerone phosphate  (intracellular)
   Genes: Deima_0624 or MetaCyc_GHZG_642_MONOMER
   KEGG R01016

6. ATP:propanoate adenylyltransferase, EC 2.8.3.1, 6.2.1.1, 6.2.1.17
   H(+) + ATP + propionate ⇌ diphosphate(3-) + propanoyl-AMP(1-)  (intracellular)
   Genes: Deima_0191 or Deima_0297 or Deima_2039
   KEGG R01354

7. Propionyladenylate:CoA propionyltransferase, EC 6.2.1.1, 6.2.1.17
   H(+) + AMP + propionyl-CoA(4-) ⇌ CoA + propanoyl-AMP(1-)  (intracellular)
   Genes: Deima_0191 or Deima_0297 or Deima_2039
   KEGG R00926

8. ATP:propanoate phosphotransferase, EC 2.7.2.1, 2.7.2.15
   ATP + propionate ⇌ propanoyl phosphate + ADP  (intracellular)
   Genes: Deima_1846
   KEGG R01353

9. propanoyl-CoA:phosphate propanoyltransferase, EC 2.3.1.8, 2.3.1.n10
   CoA + propanoyl phosphate ⇌ propionyl-CoA(4-) + phosphate  (intracellular)
   Genes: Deima_2119
   KEGG R00921

10. Propanoyl-CoA:(acceptor) 2,3-oxidoreductase, EC 1.3.8.7, 1.3.99.3
   Electron-transferring flavoprotein + propionyl-CoA(4-) ⇌ a reduced electron-transfer flavoprotein + acryloyl-CoA(4-)  (intracellular)
   Genes: Deima_2549
   KEGG R04432

11. 3-Hydroxypropionyl-CoA hydro-lyase, EC 4.2.1.116, 4.2.1.17
   H2O + acryloyl-CoA(4-) ⇌ 3-hydroxypropanoyl-CoA(4-)  (intracellular)
   Genes: Deima_2530 or Deima_2626 or Deima_3097
   KEGG R03045

12. 2-Hydroxybutyrate:NAD+ oxidoreductase, EC 1.1.1.27
   H(+) + NADH(2-) + 2-oxobutanoate ⇌ 2-hydroxybutyrate + NAD(+)  (intracellular)
   Genes: Deima_3081
   KEGG R01000

13. 1-aminocyclopropane-1-carboxylate aminohydrolase (isomerizing), EC 3.5.99.7
   NH4(+) + 2-oxobutanoate ⇌ 1-aminocyclopropanecarboxylic acid zwitterion + H2O  (intracellular)
   Genes: MetaCyc_GHZG_378_MONOMER
   KEGG R00997

14. Succinate:CoA ligase (ADP-forming), EC 6.2.1.4, 6.2.1.5
   ADP + phosphate + succinyl-CoA(5-) ⇌ CoA + succinate(2-) + ATP  (intracellular)
   Genes: Deima_1999 or Deima_2000
   KEGG R00405

15. Succinate:CoA ligase (GDP-forming), EC 6.2.1.4
   H(+) + CoA + succinate(2-) + GTP ⇌ GDP(2-) + phosphate + succinyl-CoA(5-)  (intracellular)
   Genes: Deima_1999 or Deima_2000
   KEGG R00432

16. (R)-Methylmalonyl-CoA CoA-carbonylmutase, EC 5.4.99.2
   succinyl-CoA(5-) ⇌ (R)-methylmalonyl-CoA(5-)  (intracellular)
   Genes: Deima_1339 or Deima_1778 or Deima_2038
   KEGG R00833

17. Methylmalonyl-CoA epimerase, EC 5.1.99.1
   (R)-methylmalonyl-CoA(5-) ⇌ (S)-methylmalonyl-CoA(5-)  (intracellular)
   Genes: Deima_0643
   KEGG R02765